Purine metabolism in Leptospira biflexa serovar Patoc (strain Patoc 1 / ATCC 23582 / Paris)
Subsystem of Path2Models BMID000000140382, a genome-scale metabolic model of Leptospira biflexa serovar Patoc (strain Patoc 1 / ATCC 23582 / Paris). It holds 67 reactions and 54 genes.
The model assigns no subsystems; reactions are grouped by the KEGG pathway of their KEGG reaction, so a group may be only a fragment of its pathway. Arrows are two-way because the pipeline did not curate directions.

1. ATP:pyruvate 2-O-phosphotransferase, EC 2.7.1.40
   pyruvate + ATP ⇌ H(+) + ADP + phosphoenolpyruvate  (intracellular)
   Genes: LEPBI_I0764 or LEPBI_II0273 or LEPBI_I0084

2. GTP:pyruvate 2-O-phosphotransferase, EC 2.7.1.40
   H(+) + pyruvate + GTP ⇌ H(+) + GDP(2-) + phosphoenolpyruvate  (intracellular)
   Genes: LEPBI_I0764 or LEPBI_II0273 or LEPBI_I0084

3. 2'-Deoxyguanosine 5'-diphosphate:oxidized-thioredoxin 2'-oxidoreductase, EC 1.17.4.1
   thioredoxin + GDP(2-) ⇌ thioredoxin disulfide + H2O + dGDP  (intracellular)
   Genes: LEPBI_I1686

4. ATP:dGMP phosphotransferase, EC 2.7.4.12, 2.7.4.8
   dGDP + ADP ⇌ ATP + dGMP(2-)  (intracellular)
   Genes: LEPBI_I0951

5. 2'-Deoxyguanosine 5'-monophosphate phosphohydrolase, EC 3.1.3.2, 3.1.3.31, 3.1.3.5, 3.1.3.6, 3.6.1.11
   H2O + dGMP(2-) ⇌ 2'-deoxyguanosine + phosphate  (intracellular)
   Genes: LEPBI_I0458

6. dGTP triphosphohydrolase, EC 3.1.5.1
   H2O + dGTP(3-) ⇌ H(+) + triphosphate(4-) + 2'-deoxyguanosine  (intracellular)
   Genes: LEPBI_I1480

7. ATP:deoxyguanosine 5'-phosphotransferase, EC 2.7.1.113, 2.7.1.74
   H(+) + dGMP(2-) + ADP ⇌ ATP + 2'-deoxyguanosine  (intracellular)
   Genes: LEPBI_I0458

8. 2'-Deoxyguanosine 5'-triphosphate diphosphohydrolase, EC 3.5.4.25, 3.6.1.-, 3.6.1.19, 3.6.1.23, 3.6.1.55, 3.6.1.56
   H2O + dGTP(3-) ⇌ H(+) + diphosphate(3-) + dGMP(2-)  (intracellular)
   Genes: LEPBI_I0654 or LEPBI_I2667

9. 5-phosphoribosylamine:diphosphate phospho-alpha-D-ribosyltransferase (glutamate-amidating), EC 2.4.2.14
   H2O + L-glutamine zwitterion + 5-phosphoribosyl diphosphate ⇌ diphosphate(3-) + 5-phosphonato-D-ribosylaminium(1-) + L-glutamate  (intracellular)
   Genes: LEPBI_I0173

10. Xanthosine-5'-phosphate:L-glutamine amido-ligase (AMP-forming), EC 6.3.4.1, 6.3.5.2
   H2O + 5'-xanthylate(2-) + ATP + L-glutamine zwitterion ⇌ 2 H(+) + diphosphate(3-) + GMP(3-) + AMP + L-glutamate  (intracellular)
   Genes: LEPBI_I1615

11. 5'-Phosphoribosylformylglycinamide:L-glutamine amido-ligase (ADP-forming), EC 6.3.5.3
   H2O + ATP + L-glutamine zwitterion + N(2)-formyl-N(1)-(5-phospho-D-ribosyl)glycinamide(2-) ⇌ H(+) + 2-(Formamido)-N1-(5-prime-phosphoribosyl)acetamidine + ADP + L-glutamate + phosphate  (intracellular)
   Genes: LEPBI_I1923 or LEPBI_I1924 or LEPBI_I2154

12. 2-(Formamido)-N1-(5-phosphoribosyl)acetamidine cyclo-ligase (ADP-forming), EC 6.3.3.1
   H(+) + ATP + 2-(Formamido)-N1-(5-prime-phosphoribosyl)acetamidine ⇌ H(+) + 5-amino-1-(5-phosphonato-D-ribosyl)imidazol-3-ium + ADP + phosphate  (intracellular)
   Genes: LEPBI_I0914

13. 5-amino-1-(5-phospho-D-ribosyl)imidazole:carbon-dioxide ligase (ADP-forming), EC 6.3.4.18
   2 H(+) + 5-carboxylatoamino-1-(5-O-phosphonato-D-ribosyl)imidazole(3-) + ADP + phosphate ⇌ ATP + 5-amino-1-(5-phosphonato-D-ribosyl)imidazol-3-ium + bicarbonate  (intracellular)
   Genes: LEPBI_I1755

14. Xanthosine-5'-phosphate:ammonia ligase (AMP-forming), EC 6.3.4.1, 6.3.5.2
   2 H(+) + diphosphate(3-) + GMP(3-) + AMP ⇌ NH4(+) + 5'-xanthylate(2-) + ATP  (intracellular)
   Genes: LEPBI_I1615

15. Deoxyadenosine aminohydrolase, EC 3.5.4.17, 3.5.4.4
   H(+) + H2O + 2'-deoxyadenosine ⇌ NH4(+) + 2'-deoxyinosine  (intracellular)
   Genes: LEPBI_I0038

16. Adenosine aminohydrolase, EC 3.5.4.4
   H(+) + H2O + adenosine ⇌ NH4(+) + inosine  (intracellular)
   Genes: LEPBI_I0038

17. Inosine 5'-monophosphate phosphohydrolase, EC 3.1.3.1, 3.1.3.31, 3.1.3.5
   inosine + phosphate ⇌ IMP(2-) + H2O  (intracellular)
   Genes: LEPBI_I0458

18. IMP:L-aspartate ligase (GDP-forming), EC 6.3.4.4
   H(+) + IMP(2-) + L-aspartate(1-) + GTP ⇌ 2 H(+) + GDP(2-) + N(6)-(1,2-dicarboxylatoethyl)-AMP(4-) + phosphate  (intracellular)
   Genes: LEPBI_I1934

19. N6-(1,2-dicarboxyethyl)AMP AMP-lyase (fumarate-forming), EC 4.3.2.2
   AMP + fumarate(2-) ⇌ N(6)-(1,2-dicarboxylatoethyl)-AMP(4-)  (intracellular)
   Genes: LEPBI_I0049

20. ATP:GMP phosphotransferase, EC 2.7.4.8
   H(+) + GMP(3-) + ATP ⇌ GDP(2-) + ADP  (intracellular)
   Genes: LEPBI_I0951

21. polyribonucleotide:phosphate guanylyltransferase, EC 2.7.7.8
   A 3'-phosphopolynucleotide + phosphate ⇌ GDP(2-) + A 3'-phosphopolynucleotide  (intracellular)
   Genes: LEPBI_I1529

22. polyribonucleotide:phosphate adenylyltransferase, EC 2.7.7.8
   A 3'-phosphopolynucleotide + phosphate ⇌ A 3'-phosphopolynucleotide + ADP  (intracellular)
   Genes: LEPBI_I1529

23. ATP:polynucleotide adenylyltransferase, EC 2.7.7.19, 2.7.7.48, 2.7.7.6
   ATP + A 3'-phosphopolynucleotide ⇌ diphosphate(3-) + A 3'-phosphopolynucleotide  (intracellular)
   Genes: LEPBI_I1939 or LEPBI_I1971 or LEPBI_I1972

24. GTP:RNA guanylyltransferase (DNA-directed), EC 2.7.7.48, 2.7.7.6
   A 3'-phosphopolynucleotide + GTP ⇌ diphosphate(3-) + A 3'-phosphopolynucleotide  (intracellular)
   Genes: LEPBI_I1939 or LEPBI_I1971 or LEPBI_I1972

25. ATP diphosphate-lyase (cyclizing; 3',5'-cyclic-AMP-forming), EC 4.6.1.1
   ATP ⇌ diphosphate(3-) + 3',5'-cyclic AMP(1-)  (intracellular)
   Genes: LEPBI_I0546 or LEPBI_I0591 or LEPBI_I1136 or LEPBI_I1508 or LEPBI_I1828 or LEPBI_I2128 or LEPBI_I2606 or LEPBI_I2890 or LEPBI_I3306 or LEPBI_II0145

26. Deoxyadenosine 5'-triphosphate:DNA deoxynucleotidyltransferase (DNA-directed), EC 2.7.7.7
   diphosphate(3-) + DNA ⇌ dATP + DNA  (intracellular)
   Genes: LEPBI_I0002 or LEPBI_I0012 or LEPBI_I0674 or LEPBI_I2161 or LEPBI_I2936 or LEPBI_I3461 or LEPBI_I3479

27. ATP:dADP phosphotransferase, EC 2.7.4.6
   ATP + dADP ⇌ dATP + ADP  (intracellular)
   Genes: LEPBI_I0084 or LEPBI_I0764 or LEPBI_II0273

28. dATP:pyruvate 2-O-phosphotransferase, EC 2.7.1.40
   pyruvate + dATP ⇌ H(+) + dADP + phosphoenolpyruvate  (intracellular)
   Genes: LEPBI_I0764 or LEPBI_II0273 or LEPBI_I0084

29. 2'-Deoxyadenosine 5'-diphosphate:oxidized-thioredoxin 2'-oxidoreductase, EC 1.17.4.1
   thioredoxin + ADP ⇌ thioredoxin disulfide + H2O + dADP  (intracellular)
   Genes: LEPBI_I1686

30. ATP:dAMP phosphotransferase, EC 2.7.4.11, 2.7.4.3
   dADP + ADP ⇌ ATP + dAMP  (intracellular)
   Genes: LEPBI_I1944

31. 2'-Deoxyadenosine 5'-monophosphate phosphohydrolase, EC 3.1.3.5
   H2O + dAMP ⇌ 2'-deoxyadenosine + phosphate  (intracellular)
   Genes: LEPBI_I0458

32. ATP:deoxyadenosine 5'-phosphotransferase, EC 2.7.1.74, 2.7.1.76
   H(+) + dAMP + ADP ⇌ ATP + 2'-deoxyadenosine  (intracellular)
   Genes: LEPBI_I0458

33. dGTP:pyruvate 2-O-phosphotransferase, EC 2.7.1.40
   pyruvate + dGTP(3-) ⇌ H(+) + dGDP + phosphoenolpyruvate  (intracellular)
   Genes: LEPBI_I0764 or LEPBI_II0273 or LEPBI_I0084

34. ATP:dGDP phosphotransferase, EC 2.7.4.6
   H(+) + ATP + dGDP ⇌ dGTP(3-) + ADP  (intracellular)
   Genes: LEPBI_I0084 or LEPBI_I0764 or LEPBI_II0273

35. Deoxyguanosine 5'-triphosphate:DNA deoxynucleotidyltransferase (DNA-directed), EC 2.7.7.7
   diphosphate(3-) + DNA ⇌ dGTP(3-) + DNA  (intracellular)
   Genes: LEPBI_I0002 or LEPBI_I0012 or LEPBI_I0674 or LEPBI_I2161 or LEPBI_I2936 or LEPBI_I3461 or LEPBI_I3479

36. AMP:diphosphate phospho-D-ribosyltransferase, EC 2.4.2.7, 2.4.2.8
   adenine + 5-phosphoribosyl diphosphate ⇌ diphosphate(3-) + AMP  (intracellular)
   Genes: LEPBI_II0127

37. IMP:diphosphate phospho-D-ribosyltransferase, EC 2.4.2.8
   hypoxanthine + 5-phosphoribosyl diphosphate ⇌ diphosphate(3-) + IMP(2-)  (intracellular)
   Genes: LEPBI_I3157

38. IMP:NAD+ oxidoreductase, EC 1.1.1.205
   H(+) + NADH(2-) + 5'-xanthylate(2-) ⇌ IMP(2-) + H2O + NAD(+)  (intracellular)
   Genes: LEPBI_I1272

39. Inosine 5'-triphosphate pyrophosphohydrolase, EC 3.6.1.-, 3.6.1.19, 3.6.1.8
   H2O + ITP(3-) ⇌ H(+) + diphosphate(3-) + IMP(2-)  (intracellular)
   Genes: LEPBI_I0654 or LEPBI_I2667

40. IMP 1,2-hydrolase (decyclizing), EC 2.1.2.3, 3.5.4.10
   IMP(2-) + H2O ⇌ 5-formamido-1-(5-phospho-D-ribosyl)imidazole-4-carboxamide(2-)  (intracellular)
   Genes: LEPBI_I1469

41. 10-Formyltetrahydrofolate:5'-phosphoribosyl-5-amino-4-imidazolecarboxamide formyltransferase, EC 2.1.2.3
   10-formyltetrahydrofolate(2-) + 5-amino-1-(5-phospho-D-ribosyl)imidazole-4-carboxamide(2-) ⇌ 5-formamido-1-(5-phospho-D-ribosyl)imidazole-4-carboxamide(2-) + (6S)-5,6,7,8-tetrahydrofolate  (intracellular)
   Genes: LEPBI_I1469 or LEPBI_I1470 or LEPBI_I2735

42. 5-formaminoimidazole-4-carboxamide-1-beta-D-ribofuranosyl 5'-monophosphate synthetase, EC 6.3.4.-
   ATP + 5-amino-1-(5-phospho-D-ribosyl)imidazole-4-carboxamide(2-) + formate ⇌ 5-formamido-1-(5-phospho-D-ribosyl)imidazole-4-carboxamide(2-) + ADP + phosphate  (intracellular)
   Genes: LEPBI_I1469

43. 10-Formyltetrahydrofolate:5'-phosphoribosylglycinamide formyltransferase, EC 2.1.2.2
   H(+) + N(2)-formyl-N(1)-(5-phospho-D-ribosyl)glycinamide(2-) + (6S)-5,6,7,8-tetrahydrofolate ⇌ 10-formyltetrahydrofolate(2-) + N(1)-(5-phospho-D-ribosyl)glycinamide(1-)  (intracellular)
   Genes: LEPBI_I1470 or LEPBI_I2735 or LEPBI_I1469

44. 5-Phospho-D-ribosylamine:glycine ligase (ADP-forming), EC 6.3.4.13
   H(+) + N(1)-(5-phospho-D-ribosyl)glycinamide(1-) + ADP + phosphate ⇌ glycine + ATP + 5-phosphonato-D-ribosylaminium(1-)  (intracellular)
   Genes: LEPBI_I0251

45. 5'-Inosinate phosphoribohydrolase, EC 3.2.2.12
   hypoxanthine + D-ribose 5-phosphate ⇌ IMP(2-) + H2O  (intracellular)
   Genes: LEPBI_I3157

46. XMP:pyrophosphate phosphoribosyltransferase, EC 2.4.2.22, 2.4.2.8
   9H-xanthine + 5-phosphoribosyl diphosphate ⇌ diphosphate(3-) + 5'-xanthylate(2-)  (intracellular)
   Genes: LEPBI_I3157

47. GMP:diphosphate 5-phospho-alpha-D-ribosyltransferase, EC 2.4.2.22, 2.4.2.7, 2.4.2.8
   guanine + 5-phosphoribosyl diphosphate ⇌ diphosphate(3-) + GMP(3-)  (intracellular)
   Genes: LEPBI_I3157 or LEPBI_II0127

48. Guanosine 5'-monophosphate phosphohydrolase, EC 3.1.3.1, 3.1.3.2, 3.1.3.25, 3.1.3.31, 3.1.3.5, 3.1.3.6, 3.6.1.11
   guanosine + phosphate ⇌ GMP(3-) + H2O  (intracellular)
   Genes: LEPBI_I0458

49. GTP diphosphohydrolase (diphosphate-forming), EC 3.5.4.25, 3.6.1.19, 3.6.1.55, 3.6.1.8, 3.6.1.9
   H2O + GTP ⇌ H(+) + diphosphate(3-) + GMP(3-)  (intracellular)
   Genes: LEPBI_I0654 or LEPBI_I2667

50. ATP:sulfate adenylyltransferase, EC 2.7.7.4
   H(+) + ATP + sulfate ⇌ diphosphate(3-) + adenosine 5'-phosphosulfate  (intracellular)
   Genes: LEPBI_I1182 or LEPBI_I1183

51. XTP pyrophosphohydrolase, EC 3.6.1.-, 3.6.1.19
   H(+) + diphosphate(3-) + 5'-xanthylate(2-) ⇌ XTP(3-) + H2O  (intracellular)
   Genes: LEPBI_I0654 or LEPBI_I2667

52. 2'-Deoxyinosine-5'-triphosphate pyrophosphohydrolase, EC 3.6.1.-, 3.6.1.19
   dITP + H2O ⇌ H(+) + diphosphate(3-) + dIMP  (intracellular)
   Genes: LEPBI_I0654 or LEPBI_I2667

53. GTP diphosphate-lyase (cyclizing; 3',5'-cyclic-GMP-forming), EC 4.6.1.1, 4.6.1.2
   diphosphate(3-) + 3',5'-cyclic GMP(1-) ⇌ GTP  (intracellular)
   Genes: LEPBI_I0546 or LEPBI_I0591 or LEPBI_I1136 or LEPBI_I1508 or LEPBI_I1828 or LEPBI_I2128 or LEPBI_I2606 or LEPBI_I2890 or LEPBI_I3306 or LEPBI_II0145

54. 1-(5'-Phosphoribosyl)-5-amino-4-imidazolecarboxamide:pyrophosphate phosphoribosyltransferase, EC 2.4.2.7
   5-phosphoribosyl diphosphate + 5-amino-4-imidazolecarboxyamide ⇌ diphosphate(3-) + 5-amino-1-(5-phospho-D-ribosyl)imidazole-4-carboxamide(2-)  (intracellular)
   Genes: LEPBI_II0127

55. 1-(5'-Phosphoribosyl)-5-amino-4-(N-succinocarboxamide)-imidazole AMP-lyase, EC 4.3.2.2
   (2S)-2-[5-amino-1-(5-O-phosphonato-beta-D-ribosyl)imidazole-4-carboxamido]succinate ⇌ 5-amino-1-(5-phospho-D-ribosyl)imidazole-4-carboxamide(2-) + fumarate(2-)  (intracellular)
   Genes: LEPBI_I0049

56. Xanthosine 5'-phosphate phosphohydrolase, EC 3.1.3.5
   H2O + 5'-xanthylate(2-) ⇌ xanthosine + phosphate  (intracellular)
   Genes: LEPBI_I0458

57. ATP:GDP phosphotransferase, EC 2.7.4.6, 2.7.4.8
   H(+) + GTP + ADP ⇌ ATP + GDP(2-)  (intracellular)
   Genes: LEPBI_I0084 or LEPBI_I0764 or LEPBI_II0273

58. ATP:D-ribose-5-phosphate diphosphotransferase, EC 2.7.6.1
   H(+) + AMP + 5-phosphoribosyl diphosphate ⇌ ATP + D-ribose 5-phosphate  (intracellular)
   Genes: LEPBI_I0236

59. 1-(5-Phosphoribosyl)-5-amino-4-carboxyimidazole:L-aspartate ligase (ADP-forming), EC 6.3.2.6
   H(+) + (2S)-2-[5-amino-1-(5-O-phosphonato-beta-D-ribosyl)imidazole-4-carboxamido]succinate + ADP + phosphate ⇌ ATP + L-aspartate(1-) + 5-amino-1-(5-phosphonato-D-ribosyl)imidazole-4-carboxylate  (intracellular)
   Genes: LEPBI_I1925

60. 5-carboxyamino-1-(5-phospho-D-ribosyl)imidazole carboxymutase, EC 5.4.99.18
   5-amino-1-(5-phosphonato-D-ribosyl)imidazole-4-carboxylate ⇌ 5-carboxylatoamino-1-(5-O-phosphonato-D-ribosyl)imidazole(3-)  (intracellular)
   Genes: LEPBI_I1754

61. ATP:ADP phosphatransferase, EC 2.4.2.12, 2.7.4.6, 3.6.4.10
   ATP + ADP ⇌ ATP + ADP  (intracellular)
   Genes: LEPBI_I0084 or LEPBI_I0764 or LEPBI_II0273

62. ATP:AMP phosphotransferase, EC 2.7.4.3
   AMP + ATP ⇌ 2 ADP  (intracellular)
   Genes: LEPBI_I1944

63. ATP:IDP phosphotransferase, EC 2.7.4.6
   H(+) + ATP + IDP ⇌ ITP(3-) + ADP  (intracellular)
   Genes: LEPBI_I0084

64. guanosine 3'-diphosphate 5'-triphosphate 5'-phosphohydrolase, EC 3.6.1.11, 3.6.1.40
   2 H(+) + guanosine 3',5'-bis(diphosphate) + phosphate ⇌ H(+) + guanosine 3'-diphosphate 5'-triphosphate + H2O  (intracellular)
   Genes: LEPBI_I0447

65. ATP:dIDP phosphotransferase, EC 2.7.4.6
   dIDP + ATP ⇌ dITP + ADP  (intracellular)
   Genes: LEPBI_I0084

66. ATP:adenosine 5'-phosphotransferase, EC 2.7.1.20, 2.7.1.74
   H(+) + AMP + ADP ⇌ adenosine + ATP  (intracellular)
   Genes: LEPBI_I0458

67. Adenosine 5'-monophosphate phosphohydrolase, EC 3.1.3.1, 3.1.3.2, 3.1.3.31, 3.1.3.5, 3.1.3.6, 3.6.1.11, 3.6.1.5, 3.6.1.9
   adenosine + phosphate ⇌ AMP + H2O  (intracellular)
   Genes: LEPBI_I0458